Pantothenate and CoA biosynthesis in Prochlorococcus marinus (strain MIT 9215)
Subsystem of Path2Models BMID000000141298, a genome-scale metabolic model of Prochlorococcus marinus (strain MIT 9215). It holds 16 reactions and 12 genes.
The model assigns no subsystems; reactions are grouped by the KEGG pathway of their KEGG reaction, so a group may be only a fragment of its pathway. Arrows are two-way because the pipeline did not curate directions.

reaction | equation | compartment | EC | gene rule | PMID
MNXR392_i: pyruvate:pyruvate acetaldehydetransferase (decarboxylating) | H(+) + 2 pyruvate ⇌ CO(2) + 2-acetyllactate | intracellular | 2.2.1.6, 4.1.3.18 | P9215_06071 or P9215_13601 | -
MNXR3145_i: 2,3-Dihydroxy-3-methylbutanoate:NADP+ oxidoreductase (isomerizing) | H(+) + 2-acetyllactate + NADPH ⇌ NADP(+) + 2,3-dihydroxy-3-methylbutanoate | intracellular | 1.1.1.86 | P9215_15441 | -
MNXR1535_i: 2,3-Dihydroxy-3-methylbutanoate hydro-lyase | 2,3-dihydroxy-3-methylbutanoate ⇌ H2O + 3-methyl-2-oxobutanoate | intracellular | 4.2.1.9 | P9215_08681 | -
MNXR32586_i: L-Valine:2-oxoglutarate aminotransferase | 3-methyl-2-oxobutanoate + L-glutamate ⇌ L-valine zwitterion + 2-oxoglutarate | intracellular | 2.6.1.42, 2.6.1.6 | P9215_10141 or P9215_04071 | -
MNXR3626_i: 5,10-Methylenetetrahydrofolate:3-methyl-2-oxobutanoate hydroxymethyltransferase | (6R)-5,10-methylenetetrahydrofolate + H2O + 3-methyl-2-oxobutanoate ⇌ (6S)-5,6,7,8-tetrahydrofolate + 2-dehydropantoate | intracellular | 2.1.2.11 | P9215_15391 | -
MNXR4382_i: N-[(R)-4'-Phosphopantothenoyl]-L-cysteine carboxy-lyase | H(+) + N-[(R)-4-phosphonatopantothenoyl]-L-cysteinate ⇌ CO(2) + D-pantetheine 4'-phosphate | intracellular | 4.1.1.36 | P9215_02511 | -
MNXR5843_i: ATP:pantothenate 4'-phosphotransferase | H(+) + D-pantetheine 4'-phosphate + ADP ⇌ pantetheine + ATP | intracellular | 2.7.1.33, 2.7.1.34 | P9215_00931 | -
MNXR4514_i: ATP:pantetheine-4'-phosphate adenylyltransferase | H(+) + ATP + D-pantetheine 4'-phosphate ⇌ diphosphate(3-) + 3'-dephospho-CoA(2-) | intracellular | 2.7.7.3 | P9215_10081 | -
MNXR1772_i: ATP:dephospho-CoA 3'-phosphotransferase | H(+) + CoA + ADP ⇌ ATP + 3'-dephospho-CoA(2-) | intracellular | 2.7.1.24 | P9215_00591 | -
MNXR1773_i: Dephospho-CoA nucleotidohydrolase | H2O + 3'-dephospho-CoA(2-) ⇌ 2 H(+) + AMP + D-pantetheine 4'-phosphate | intracellular | 3.6.1.9 | P9215_10081 | -
MNXR4088_i: (R)-Pantoate:beta-alanine ligase (AMP-forming) | H(+) + diphosphate(3-) + AMP + (R)-pantothenate ⇌ beta-alanine zwitterion + ATP + (R)-pantoate | intracellular | 6.3.2.1 | P9215_18631 | -
MNXR6078_i: Pantothenate amidohydrolase | H2O + (R)-pantothenate ⇌ beta-alanine zwitterion + (R)-pantoate | intracellular | 3.5.1.22 | P9215_18631 | -
MNXR4401_i: (R)-4'-Phosphopantothenate:L-cysteine ligase | H(+) + diphosphate(3-) + AMP + N-[(R)-4-phosphonatopantothenoyl]-L-cysteinate ⇌ ATP + (R)-4'-phosphopantothenate + L-cysteine zwitterion | intracellular | 6.3.2.5 | P9215_02511 | -
MNXR4400_i: (R)-4'-Phosphopantothenate:L-cysteine ligase | (R)-4'-phosphopantothenate + L-cysteine zwitterion + CTP(3-) ⇌ H(+) + diphosphate(3-) + CMP + N-[(R)-4-phosphonatopantothenoyl]-L-cysteinate | intracellular | 6.3.2.5 | P9215_02511 | -
MNXR15661_i: ATP:pantothenate 4'-phosphotransferase | H(+) + N-[(R)-4-phosphonatopantothenoyl]-L-cysteinate + ADP ⇌ ATP + N-[(R)-pantothenoyl]-L-cysteinate | intracellular | 2.7.1.33 | P9215_00931 | -
MNXR4362_i: ATP:pantothenate 4'-phosphotransferase | H(+) + (R)-4'-phosphopantothenate + ADP ⇌ ATP + (R)-pantothenate | intracellular | 2.7.1.33 | P9215_00931 | -

Genes: P9215_10141, P9215_04071, P9215_08681, P9215_06071, P9215_13601, P9215_18631, P9215_00591, P9215_00931, P9215_02511, P9215_15391, P9215_15441, P9215_10081